A KEGG organism pathway
Organism: Yersinia massiliensis (Prokaryotes > Bacteria > Enterobacteria > Yersinia) (part 1 of 2)
Genes are placed on KEGG's reference pathway by orthology. The organism may not use every step.

Reaction sequence 1
(1) L-Glutamate => L-Glutamyl-tRNA(Glu). tRNA(Glu) + L-Glutamate + ATP <=> L-Glutamyl-tRNA(Glu) + Diphosphate + AMP (R05578, EC 6.1.1.17). Catalysed by glutamyl-tRNA synthetase: DA391_06495.
(2) L-Glutamyl-tRNA(Glu) => (S)-4-Amino-5-oxopentanoate. L-Glutamyl-tRNA(Glu) + NADPH + H+ <=> (S)-4-Amino-5-oxopentanoate + tRNA(Glu) + NADP+ (R04109, EC 1.2.1.70). Catalysed by glutamyl-tRNA reductase: DA391_12370.
(3) (S)-4-Amino-5-oxopentanoate => 5-Aminolevulinate. 5-Aminolevulinate <=> (S)-4-Amino-5-oxopentanoate (R02272, EC 5.4.3.8). Catalysed by glutamate-1-semialdehyde 2,1-aminomutase: hemL (DA391_18365).
(4) 5-Aminolevulinate => Porphobilinogen. 2 5-Aminolevulinate <=> Porphobilinogen + 2 H2O (R00036, EC 4.2.1.24). Catalysed by porphobilinogen synthase: DA391_21530.
(5) Porphobilinogen => Hydroxymethylbilane. 4 Porphobilinogen + H2O <=> Hydroxymethylbilane + 4 Ammonia (R00084, EC 2.5.1.61). Catalysed by hydroxymethylbilane synthase: DA391_21905.
(6) Hydroxymethylbilane => Uroporphyrinogen III. Hydroxymethylbilane <=> Uroporphyrinogen III + H2O (R03165, EC 4.2.1.75). Catalysed by uroporphyrinogen-III synthase: DA391_21910.
(7) Uroporphyrinogen III => Coproporphyrinogen III. Uroporphyrinogen III <=> Coproporphyrinogen III + 4 CO2 (R03197, EC 4.1.1.37). Catalysed by uroporphyrinogen decarboxylase: DA391_21330.
(8) Coproporphyrinogen III => Protoporphyrinogen IX. Coproporphyrinogen III + Oxygen <=> Protoporphyrinogen IX + 2 CO2 + 2 H2O (R03220, EC 1.3.3.3). Catalysed by coproporphyrinogen III oxidase: DA391_06240. Alternatively: Coproporphyrinogen III + 2 S-Adenosyl-L-methionine <=> Protoporphyrinogen IX + 2 CO2 + 2 L-Methionine + 2 5'-Deoxyadenosine (R06895, EC 1.3.98.3). Catalysed by oxygen-independent coproporphyrinogen III oxidase: hemN (DA391_22790).
(9) Protoporphyrinogen IX => Protoporphyrin. Protoporphyrinogen IX + 3 Quinone <=> Protoporphyrin + 3 Hydroquinone (R09489, EC 1.3.5.3). Catalysed by menaquinone-dependent protoporphyrinogen oxidase: DA391_21485.
(10) Protoporphyrin => Heme. Protoporphyrin + Fe2+ <=> Heme + 2 H+ (R00310, EC 4.98.1.1). Catalysed by protoporphyrin/coproporphyrin ferrochelatase: DA391_16690.

Reaction sequence 2
(1) Cob(II)yrinate a,c diamide => Adenosyl cobyrinate a,c diamide. 2 ATP + 2 Cob(II)yrinate a,c diamide + [Reduced NADPH---hemoprotein reductase] <=> 2 Triphosphate + 2 Adenosyl cobyrinate a,c diamide + [Oxidized NADPH---hemoprotein reductase] (R12184, EC 2.5.1.17). Catalysed by cob(I)alamin adenosyltransferase: cobO (DA391_10915).
(2) Adenosyl cobyrinate a,c diamide => Adenosyl cobyrinate hexaamide. Adenosyl cobyrinate a,c diamide + 4 L-Glutamine + 4 ATP + 4 H2O <=> Adenosyl cobyrinate hexaamide + 4 L-Glutamate + 4 Orthophosphate + 4 ADP (R05225, EC 6.3.5.10). Catalysed by adenosylcobyric acid synthase: DA391_08245.
(3) Adenosyl cobyrinate hexaamide => Adenosyl cobinamide. ATP + Adenosyl cobyrinate hexaamide + (R)-1-Aminopropan-2-ol <=> ADP + Orthophosphate + Adenosyl cobinamide (R07302, EC 6.3.1.10). Catalysed by adenosylcobinamide-phosphate synthase: DA391_08170.
(4) Adenosyl cobinamide => Adenosyl cobinamide phosphate. Adenosyl cobinamide + ATP <=> Adenosyl cobinamide phosphate + ADP (R05221, EC 2.7.1.156). Catalysed by adenosylcobinamide kinase / adenosylcobinamide-phosphate guanylyltransferase: DA391_08250. Alternatively: Adenosyl cobinamide + GTP <=> Adenosyl cobinamide phosphate + GDP (R06558, EC 2.7.1.156). Catalysed by adenosylcobinamide kinase / adenosylcobinamide-phosphate guanylyltransferase: DA391_08250.
* Alternative to steps 3-4: Adenosyl cobyrinate hexaamide => Adenosyl cobinamide phosphate. Adenosyl cobyrinate hexaamide + D-1-Aminopropan-2-ol O-phosphate + ATP <=> Adenosyl cobinamide phosphate + ADP + Orthophosphate (R06529, EC 6.3.1.10). Catalysed by adenosylcobinamide-phosphate synthase: DA391_08170.
(5) Adenosyl cobinamide phosphate => Adenosine-GDP-cobinamide. Adenosyl cobinamide phosphate + GTP <=> Adenosine-GDP-cobinamide + Diphosphate (R05222, EC 2.7.7.62). Catalysed by adenosylcobinamide kinase / adenosylcobinamide-phosphate guanylyltransferase: DA391_08250.
(6) New starting compound: Dimethylbenzimidazole => N1-(5-Phospho-alpha-D-ribosyl)-5,6-dimethylbenzimidazole. Nicotinate D-ribonucleotide + Dimethylbenzimidazole <=> Nicotinate + N1-(5-Phospho-alpha-D-ribosyl)-5,6-dimethylbenzimidazole + H+ (R04148, EC 2.4.2.21). Catalysed by nicotinate-nucleotide--dimethylbenzimidazole phosphoribosyltransferase: cobT (DA391_08265).
(7) N1-(5-Phospho-alpha-D-ribosyl)-5,6-dimethylbenzimidazole => alpha-Ribazole. N1-(5-Phospho-alpha-D-ribosyl)-5,6-dimethylbenzimidazole + H2O <=> alpha-Ribazole + Orthophosphate (R04594, EC 3.1.3.73). Catalysed by alpha-ribazole phosphatase: DA391_08260.
(8) Adenosine-GDP-cobinamide + alpha-Ribazole => Cobamide coenzyme. Cobamide coenzyme + GMP <=> Adenosine-GDP-cobinamide + alpha-Ribazole (R05223, EC 2.7.8.26). Catalysed by adenosylcobinamide-GDP ribazoletransferase: DA391_08255.

Reaction sequence 3
(1) GTP => 2,5-Diamino-6-(5-phospho-D-ribosylamino)pyrimidin-4(3H)-one. GTP + 4 H2O <=> Formate + 2,5-Diamino-6-(5-phospho-D-ribosylamino)pyrimidin-4(3H)-one + 2 Orthophosphate (R00425, EC 3.5.4.25). Catalysed by GTP cyclohydrolase II: ribA (DA391_10960).
(2) 2,5-Diamino-6-(5-phospho-D-ribosylamino)pyrimidin-4(3H)-one => 5-Amino-6-(5'-phosphoribosylamino)uracil. 2,5-Diamino-6-(5-phospho-D-ribosylamino)pyrimidin-4(3H)-one + H2O <=> 5-Amino-6-(5'-phosphoribosylamino)uracil + Ammonia (R03459, EC 3.5.4.26). Catalysed by diaminohydroxyphosphoribosylaminopyrimidine deaminase / 5-amino-6-(5-phosphoribosylamino)uracil reductase: DA391_17050.
(3) 5-Amino-6-(5'-phosphoribosylamino)uracil => 5-Amino-6-(5'-phospho-D-ribitylamino)uracil. 5-Amino-6-(5'-phospho-D-ribitylamino)uracil + NADP+ <=> 5-Amino-6-(5'-phosphoribosylamino)uracil + NADPH + H+ (R03458, EC 1.1.1.193). Catalysed by diaminohydroxyphosphoribosylaminopyrimidine deaminase / 5-amino-6-(5-phosphoribosylamino)uracil reductase: DA391_17050.
(4) 5-Amino-6-(5'-phospho-D-ribitylamino)uracil => 5-Amino-6-(1-D-ribitylamino)uracil. 5-Amino-6-(5'-phospho-D-ribitylamino)uracil + H2O <=> 5-Amino-6-(1-D-ribitylamino)uracil + Orthophosphate (R07280, EC 3.1.3.104). Catalysed by FMN hydrolase / 5-amino-6-(5-phospho-D-ribitylamino)uracil phosphatase: DA391_13010; FMN hydrolase / 5-amino-6-(5-phospho-D-ribitylamino)uracil phosphatase: DA391_21870.
(5) New starting compound: D-Ribulose 5-phosphate => L-3,4-Dihydroxybutan-2-one 4-phosphate. D-Ribulose 5-phosphate <=> L-3,4-Dihydroxybutan-2-one 4-phosphate + Formate (R07281, EC 4.1.99.12). Catalysed by 3,4-dihydroxy 2-butanone 4-phosphate synthase: ribB (DA391_02790).
(6) 5-Amino-6-(1-D-ribitylamino)uracil + L-3,4-Dihydroxybutan-2-one 4-phosphate => 6,7-Dimethyl-8-(D-ribityl)lumazine. 5-Amino-6-(1-D-ribitylamino)uracil + L-3,4-Dihydroxybutan-2-one 4-phosphate <=> 6,7-Dimethyl-8-(D-ribityl)lumazine + 2 H2O + Orthophosphate (R04457, EC 2.5.1.78). Catalysed by 6,7-dimethyl-8-ribityllumazine synthase: DA391_17045.
(7) 6,7-Dimethyl-8-(D-ribityl)lumazine => Riboflavin. 2 6,7-Dimethyl-8-(D-ribityl)lumazine <=> Riboflavin + 5-Amino-6-(1-D-ribitylamino)uracil (R00066, EC 2.5.1.9). Catalysed by riboflavin synthase: DA391_11885.
(8) Riboflavin => FMN. ATP + Riboflavin <=> ADP + FMN (R00549, EC 2.7.1.26). Catalysed by riboflavin kinase / FMN adenylyltransferase: DA391_18960.
(9) FMN => FAD. ATP + FMN <=> Diphosphate + FAD (R00161, EC 2.7.7.2). Catalysed by riboflavin kinase / FMN adenylyltransferase: DA391_18960.

Reaction sequence 4
(1) Chorismate <=> Isochorismate (R01717, EC 5.4.4.2). Catalysed by menaquinone-specific isochorismate synthase: DA391_15200.
(2) Isochorismate => 2-Succinyl-5-enolpyruvyl-6-hydroxy-3-cyclohexene-1-carboxylate. Isochorismate + 2-Oxoglutarate <=> 2-Succinyl-5-enolpyruvyl-6-hydroxy-3-cyclohexene-1-carboxylate + CO2 (R08165, EC 2.2.1.9). Catalysed by 2-succinyl-5-enolpyruvyl-6-hydroxy-3-cyclohexene-1-carboxylate synthase: DA391_15195.
(3) 2-Succinyl-5-enolpyruvyl-6-hydroxy-3-cyclohexene-1-carboxylate => (1R,6R)-6-Hydroxy-2-succinylcyclohexa-2,4-diene-1-carboxylate. 2-Succinyl-5-enolpyruvyl-6-hydroxy-3-cyclohexene-1-carboxylate <=> (1R,6R)-6-Hydroxy-2-succinylcyclohexa-2,4-diene-1-carboxylate + Pyruvate (R08166, EC 4.2.99.20). Catalysed by 2-succinyl-6-hydroxy-2,4-cyclohexadiene-1-carboxylate synthase: DA391_15190.
(4) (1R,6R)-6-Hydroxy-2-succinylcyclohexa-2,4-diene-1-carboxylate => 2-Succinylbenzoate. 2-Succinylbenzoate + H2O <=> (1R,6R)-6-Hydroxy-2-succinylcyclohexa-2,4-diene-1-carboxylate (R04031, EC 4.2.1.113). Catalysed by o-succinylbenzoate synthase: DA391_15180.
(5) 2-Succinylbenzoate => 2-Succinylbenzoyl-CoA. ATP + 2-Succinylbenzoate + CoA <=> AMP + Diphosphate + 2-Succinylbenzoyl-CoA (R04030, EC 6.2.1.26). Catalysed by o-succinylbenzoate---CoA ligase: DA391_15175.
(6) 2-Succinylbenzoyl-CoA => 1,4-Dihydroxy-2-naphthoyl-CoA. 2-Succinylbenzoyl-CoA <=> 1,4-Dihydroxy-2-naphthoyl-CoA + H2O (R07263, EC 4.1.3.36). Catalysed by naphthoate synthase: DA391_15185.
(7) 1,4-Dihydroxy-2-naphthoyl-CoA => 1,4-Dihydroxy-2-naphthoate. 1,4-Dihydroxy-2-naphthoyl-CoA + H2O <=> 1,4-Dihydroxy-2-naphthoate + CoA (R07262, EC 3.1.2.28). Catalysed by 1,4-dihydroxy-2-naphthoyl-CoA hydrolase: DA391_11955.
(8) 1,4-Dihydroxy-2-naphthoate + all-trans-Polyprenyl diphosphate => Demethylmenaquinol. all-trans-Polyprenyl diphosphate + 1,4-Dihydroxy-2-naphthoate <=> Demethylmenaquinol + Diphosphate + CO2 (R10757, EC 2.5.1.74). Catalysed by 1,4-dihydroxy-2-naphthoate polyprenyltransferase: DA391_22325.
(9) Demethylmenaquinol => Menaquinol. Demethylmenaquinol + S-Adenosyl-L-methionine <=> Menaquinol + S-Adenosyl-L-homocysteine (R09736, EC 2.1.1.163). Catalysed by demethylmenaquinone methyltransferase / 2-methoxy-6-polyprenyl-1,4-benzoquinol methylase: DA391_21565.

Reaction sequence 5
(1) Chorismate <=> 4-Hydroxybenzoate. 4-Hydroxybenzoate + Pyruvate <=> Chorismate (R01302, EC 4.1.3.40). Catalysed by chorismate lyase: DA391_01555.
(2) 4-Hydroxybenzoate + all-trans-Polyprenyl diphosphate => 4-Hydroxy-3-polyprenylbenzoate. all-trans-Polyprenyl diphosphate + 4-Hydroxybenzoate <=> 4-Hydroxy-3-polyprenylbenzoate + Diphosphate (R05000, EC 2.5.1.39). Catalysed by 4-hydroxybenzoate polyprenyltransferase: ubiA (DA391_01560).
(3) 4-Hydroxy-3-polyprenylbenzoate => 2-Polyprenylphenol. 2-Polyprenylphenol + CO2 <=> 4-Hydroxy-3-polyprenylbenzoate (R04985, EC 4.1.1.98). Catalysed by 4-hydroxy-3-polyprenylbenzoate decarboxylase: DA391_21520; flavin prenyltransferase: DA391_07130.
(4) 2-Polyprenylphenol => 2-Polyprenyl-6-hydroxyphenol. 2-Polyprenylphenol + NADPH + H+ + Oxygen <=> 2-Polyprenyl-6-hydroxyphenol + NADP+ + H2O (R08768, EC 1.14.13.240). Catalysed by 2-polyprenylphenol 6-hydroxylase: DA391_04380.
(5) 2-Polyprenyl-6-hydroxyphenol => 2-Polyprenyl-6-methoxyphenol. 2-Polyprenyl-6-hydroxyphenol + S-Adenosyl-L-methionine <=> 2-Polyprenyl-6-methoxyphenol + S-Adenosyl-L-homocysteine (R08769, EC 2.1.1.222). Catalysed by 2-polyprenyl-6-hydroxyphenyl methylase / 3-demethylubiquinone-9 3-methyltransferase: DA391_15120.
(6) 2-Polyprenyl-6-methoxyphenol => 2-Methoxy-6-all-trans-polyprenyl-1,4-benzoquinol. 2-Polyprenyl-6-methoxyphenol + Oxygen <=> 2-Methoxy-6-all-trans-polyprenyl-1,4-benzoquinol + H2O (R12658, EC 1.14.13.-). Catalysed by 2-octaprenyl-6-methoxyphenol hydroxylase: DA391_04375.
(7) 2-Methoxy-6-all-trans-polyprenyl-1,4-benzoquinol => 5-Methoxy-2-methyl-3-(all-trans-polyprenyl)benzene-1,4-diol. S-Adenosyl-L-methionine + 2-Methoxy-6-all-trans-polyprenyl-1,4-benzoquinol <=> S-Adenosyl-L-homocysteine + 5-Methoxy-2-methyl-3-(all-trans-polyprenyl)benzene-1,4-diol (R09737, EC 2.1.1.201). Catalysed by demethylmenaquinone methyltransferase / 2-methoxy-6-polyprenyl-1,4-benzoquinol methylase: DA391_21565.
(8) 5-Methoxy-2-methyl-3-(all-trans-polyprenyl)benzene-1,4-diol => 3-Demethylubiquinol. 5-Methoxy-2-methyl-3-(all-trans-polyprenyl)benzene-1,4-diol + Reduced acceptor + Oxygen <=> 3-Demethylubiquinol + Acceptor + H2O (R12067, EC 1.14.99.60). Catalysed by 3-demethoxyubiquinol 3-hydroxylase: DA391_15835.
(9) 3-Demethylubiquinol => Ubiquinol. S-Adenosyl-L-methionine + 3-Demethylubiquinol <=> S-Adenosyl-L-homocysteine + Ubiquinol (R12657, EC 2.1.1.64). Catalysed by 2-polyprenyl-6-hydroxyphenyl methylase / 3-demethylubiquinone-9 3-methyltransferase: DA391_15120.

Reaction sequence 6 (genes listed for only part of it)
(1) GTP => Formamidopyrimidine nucleoside triphosphate. GTP + H2O <=> Formamidopyrimidine nucleoside triphosphate (R00428, EC 3.5.4.16). Catalysed by GTP cyclohydrolase IA: DA391_07665.
(2) Formamidopyrimidine nucleoside triphosphate => 2,5-Diaminopyrimidine nucleoside triphosphate. Formamidopyrimidine nucleoside triphosphate + H2O <=> 2,5-Diaminopyrimidine nucleoside triphosphate + Formate (R05046, EC 3.5.4.16). Catalysed by GTP cyclohydrolase IA: DA391_07665.
(3) 2,5-Diaminopyrimidine nucleoside triphosphate <=> 2,5-Diamino-6-(5'-triphosphoryl-3',4'-trihydroxy-2'-oxopentyl)-amino-4-oxopyrimidine (R05048, EC 3.5.4.16). Catalysed by GTP cyclohydrolase IA: DA391_07665.
(4) 2,5-Diamino-6-(5'-triphosphoryl-3',4'-trihydroxy-2'-oxopentyl)-amino-4-oxopyrimidine => 7,8-Dihydroneopterin 3'-triphosphate. 7,8-Dihydroneopterin 3'-triphosphate + H2O <=> 2,5-Diamino-6-(5'-triphosphoryl-3',4'-trihydroxy-2'-oxopentyl)-amino-4-oxopyrimidine (R04639, EC 3.5.4.16). Catalysed by GTP cyclohydrolase IA: DA391_07665.
(5) 7,8-Dihydroneopterin 3'-triphosphate => Dihydroneopterin phosphate. 7,8-Dihydroneopterin 3'-triphosphate + H2O <=> Dihydroneopterin phosphate + Diphosphate (R04638, EC 3.6.1.67). Catalysed by dihydroneopterin triphosphate diphosphatase: DA391_12230.
(6) Dihydroneopterin phosphate => 7,8-Dihydroneopterin. Reaction R04621. No gene is listed for this step.
* Alternative to steps 5-6: 7,8-Dihydroneopterin 3'-triphosphate => 7,8-Dihydroneopterin. 7,8-Dihydroneopterin 3'-triphosphate + 3 H2O <=> 7,8-Dihydroneopterin + 3 Orthophosphate (R04620, EC 3.1.3.1). Catalysed by alkaline phosphatase: DA391_11405; alkaline phosphatase D: DA391_03560.
(7) 7,8-Dihydroneopterin => 6-(Hydroxymethyl)-7,8-dihydropterin. 7,8-Dihydroneopterin <=> Glycolaldehyde + 6-(Hydroxymethyl)-7,8-dihydropterin (R03504, EC 4.1.2.25). Catalysed by 7,8-dihydroneopterin aldolase/epimerase/oxygenase: folB (DA391_02740).
(8) 6-(Hydroxymethyl)-7,8-dihydropterin => 6-Hydroxymethyl-7,8-dihydropterin diphosphate. ATP + 6-(Hydroxymethyl)-7,8-dihydropterin <=> AMP + 6-Hydroxymethyl-7,8-dihydropterin diphosphate (R03503, EC 2.7.6.3). Catalysed by 2-amino-4-hydroxy-6-hydroxymethyldihydropteridine diphosphokinase: folK (DA391_18425).
(9) From the product of step 7: 6-(Hydroxymethyl)-7,8-dihydropterin => Dihydropteroate. 6-(Hydroxymethyl)-7,8-dihydropterin + 4-Aminobenzoate <=> Dihydropteroate + H2O (R03066, EC 2.5.1.15). Catalysed by dihydropteroate synthase: DA391_19860.
(10) From the product of step 8: 6-Hydroxymethyl-7,8-dihydropterin diphosphate => Dihydropteroate. 6-Hydroxymethyl-7,8-dihydropterin diphosphate + 4-Aminobenzoate <=> Diphosphate + Dihydropteroate (R03067, EC 2.5.1.15). Catalysed by dihydropteroate synthase: DA391_19860.
(11) Dihydropteroate => Dihydrofolate. ATP + Dihydropteroate + L-Glutamate <=> ADP + Orthophosphate + Dihydrofolate (R02237, EC 6.3.2.12, 6.3.2.17). Catalysed by dihydrofolate synthase / folylpolyglutamate synthase: DA391_07110.
(12) Dihydrofolate <=> Tetrahydrofolate. Tetrahydrofolate + NAD+ <=> Dihydrofolate + NADH + H+ (R00936, EC 1.5.1.3). Catalysed by dihydrofolate reductase: DA391_18905. Alternatively: Tetrahydrofolate + NADP+ <=> Dihydrofolate + NADPH + H+ (R00939, EC 1.5.1.3). Catalysed by dihydrofolate reductase: DA391_18905.

Reaction sequence 7 (genes listed for only part of it)
(1) Sulfur-carrier protein => Adenylyl-[sulfur-carrier protein]. Sulfur-carrier protein + ATP <=> Adenylyl-[sulfur-carrier protein] + Diphosphate (R07459, EC 2.7.7.73). Catalysed by sulfur carrier protein ThiS adenylyltransferase: DA391_21355.
(2) Adenylyl-[sulfur-carrier protein] => Thiocarboxy-[sulfur-carrier protein]. [Enzyme]-S-sulfanylcysteine + Adenylyl-[sulfur-carrier protein] + Reduced acceptor <=> AMP + Thiocarboxy-[sulfur-carrier protein] + [Enzyme]-cysteine + Acceptor (R07461, EC 2.8.1.4). Catalysed by tRNA uracil 4-sulfurtransferase: DA391_17010.
(3) New starting compound: L-Tyrosine => Iminoglycine. L-Tyrosine + S-Adenosyl-L-methionine + Reduced acceptor <=> Iminoglycine + 4-Cresol + 5'-Deoxyadenosine + L-Methionine + Acceptor (R10246, EC 4.1.99.19). Catalysed by 2-iminoacetate synthase: DA391_21370.
(4) 1-Deoxy-D-xylulose 5-phosphate + Iminoglycine + Thiocarboxy-[sulfur-carrier protein] => 2-[(2R,5Z)-2-Carboxy-4-methylthiazol-5(2H)-ylidene]ethyl phosphate. 1-Deoxy-D-xylulose 5-phosphate + Iminoglycine + Thiocarboxy-[sulfur-carrier protein] <=> 2-[(2R,5Z)-2-Carboxy-4-methylthiazol-5(2H)-ylidene]ethyl phosphate + Sulfur-carrier protein + 2 H2O (R10247, EC 2.8.1.10). Catalysed by thiazole synthase: DA391_21365.
(5) 2-[(2R,5Z)-2-Carboxy-4-methylthiazol-5(2H)-ylidene]ethyl phosphate => 2-(2-Carboxy-4-methylthiazol-5-yl)ethyl phosphate. Reaction R09977. No gene is listed for this step.
(6) New starting compound: Aminoimidazole ribotide => 4-Amino-2-methyl-5-(phosphooxymethyl)pyrimidine. Aminoimidazole ribotide + S-Adenosyl-L-methionine <=> 4-Amino-2-methyl-5-(phosphooxymethyl)pyrimidine + 5'-Deoxyadenosine + L-Methionine + Formate + CO (R03472, EC 4.1.99.17). Catalysed by phosphomethylpyrimidine synthase: DA391_21345.
(7) 4-Amino-2-methyl-5-(phosphooxymethyl)pyrimidine => 4-Amino-5-hydroxymethyl-2-methylpyrimidine diphosphate. ATP + 4-Amino-2-methyl-5-(phosphooxymethyl)pyrimidine <=> ADP + 4-Amino-5-hydroxymethyl-2-methylpyrimidine diphosphate (R04509, EC 2.7.4.7). Catalysed by hydroxymethylpyrimidine/phosphomethylpyrimidine kinase: thiD (DA391_05875).
(8) 4-Amino-5-hydroxymethyl-2-methylpyrimidine diphosphate + 2-(2-Carboxy-4-methylthiazol-5-yl)ethyl phosphate => Thiamin monophosphate. 4-Amino-5-hydroxymethyl-2-methylpyrimidine diphosphate + 2-(2-Carboxy-4-methylthiazol-5-yl)ethyl phosphate <=> Thiamin monophosphate + Diphosphate + CO2 (R10712, EC 2.5.1.3). Catalysed by thiamine-phosphate pyrophosphorylase: DA391_21350.
(9) Thiamin monophosphate => Thiamin diphosphate. ATP + Thiamin monophosphate <=> ADP + Thiamin diphosphate (R00617, EC 2.7.4.16). Catalysed by thiamine-monophosphate kinase: DA391_17035.

Reaction sequence 8
(1) L-Glutamyl-tRNA(Glu) => (S)-4-Amino-5-oxopentanoate. Reaction R04109 (DA391_12370), as in step 2 of reaction sequence 1.
(2) (S)-4-Amino-5-oxopentanoate => 5-Aminolevulinate. Reaction R02272 (hemL), as in step 3 of reaction sequence 1.
(3) 5-Aminolevulinate => Porphobilinogen. Reaction R00036 (DA391_21530), as in step 4 of reaction sequence 1.
(4) Porphobilinogen => Hydroxymethylbilane. Reaction R00084 (DA391_21905), as in step 5 of reaction sequence 1.
(5) Hydroxymethylbilane => Uroporphyrinogen III. Reaction R03165 (DA391_21910), as in step 6 of reaction sequence 1.
(6) Uroporphyrinogen III => Precorrin 2. 2 S-Adenosyl-L-methionine + Uroporphyrinogen III <=> 2 S-Adenosyl-L-homocysteine + Precorrin 2 (R03194, EC 2.1.1.107). Catalysed by uroporphyrin-III C-methyltransferase / precorrin-2 dehydrogenase / sirohydrochlorin ferrochelatase: cobA (DA391_00950), cobA (DA391_18250); uroporphyrin-III C-methyltransferase: cobA (DA391_08050); uroporphyrin-III C-methyltransferase: DA391_21915.
(7) Precorrin 2 => Sirohydrochlorin. Precorrin 2 + NAD+ <=> Sirohydrochlorin + NADH + H+ (R03947, EC 1.3.1.76). Catalysed by uroporphyrin-III C-methyltransferase / precorrin-2 dehydrogenase / sirohydrochlorin ferrochelatase: cobA.
(8) Sirohydrochlorin => Siroheme. Siroheme + 2 H+ <=> Fe2+ + Sirohydrochlorin (R02864, EC 4.99.1.4). Catalysed by uroporphyrin-III C-methyltransferase / precorrin-2 dehydrogenase / sirohydrochlorin ferrochelatase: cobA.

Reaction sequence 9
(1) Chorismate <=> 4-Hydroxybenzoate. Reaction R01302 (DA391_01555), as in step 1 of reaction sequence 5.
(2) 4-Hydroxybenzoate + all-trans-Polyprenyl diphosphate => 4-Hydroxy-3-polyprenylbenzoate. Reaction R05000 (ubiA), as in step 2 of reaction sequence 5.
(3) 4-Hydroxy-3-polyprenylbenzoate => 2-Polyprenylphenol. Reaction R04985 (DA391_21520, DA391_07130), as in step 3 of reaction sequence 5.
(4) 2-Polyprenylphenol => 2-Polyprenyl-6-hydroxyphenol. 2-Polyprenylphenol + Prephenate + Acceptor <=> 2-Polyprenyl-6-hydroxyphenol + Phenylpyruvate + CO2 + Reduced acceptor (R13439, EC 1.97.1.15). Catalysed by 2-(all-trans-polyprenyl)phenol 6-hydroxylase (prephenate) UbiU: DA391_19765; 2-(all-trans-polyprenyl)phenol 6-hydroxylase (prephenate) UbiV: DA391_19770.
(5) 2-Polyprenyl-6-hydroxyphenol => 2-Polyprenyl-6-methoxyphenol. Reaction R08769 (DA391_15120), as in step 5 of reaction sequence 5.
(6) 2-Polyprenyl-6-methoxyphenol => 2-Methoxy-6-all-trans-polyprenyl-1,4-benzoquinol. 2-Polyprenyl-6-methoxyphenol + Prephenate + Acceptor <=> 2-Methoxy-6-all-trans-polyprenyl-1,4-benzoquinol + Phenylpyruvate + CO2 + Reduced acceptor (R13440, EC 1.97.1.15). Catalysed by 2-(all-trans-polyprenyl)phenol 6-hydroxylase (prephenate) UbiU: DA391_19765; 2-(all-trans-polyprenyl)phenol 6-hydroxylase (prephenate) UbiV: DA391_19770.
(7) 2-Methoxy-6-all-trans-polyprenyl-1,4-benzoquinol => 5-Methoxy-2-methyl-3-(all-trans-polyprenyl)benzene-1,4-diol. Reaction R09737 (DA391_21565), as in step 7 of reaction sequence 5.
(8) 5-Methoxy-2-methyl-3-(all-trans-polyprenyl)benzene-1,4-diol => 3-Demethylubiquinol. 5-Methoxy-2-methyl-3-(all-trans-polyprenyl)benzene-1,4-diol + Prephenate + Acceptor <=> 3-Demethylubiquinol + Phenylpyruvate + CO2 + Reduced acceptor (R13441, EC 1.97.1.15). Catalysed by 2-(all-trans-polyprenyl)phenol 6-hydroxylase (prephenate) UbiU: DA391_19765; 2-(all-trans-polyprenyl)phenol 6-hydroxylase (prephenate) UbiV: DA391_19770.
(9) 3-Demethylubiquinol => Ubiquinol. Reaction R12657 (DA391_15120), as in step 9 of reaction sequence 5.

Reaction sequence 10
(1) D-Erythrose 4-phosphate <=> 4-Phospho-D-erythronate. D-Erythrose 4-phosphate + NAD+ + H2O <=> 4-Phospho-D-erythronate + NADH + H+ (R01825, EC 1.2.1.72). Catalysed by D-erythrose 4-phosphate dehydrogenase: DA391_04300.
(2) 4-Phospho-D-erythronate <=> 2-Oxo-3-hydroxy-4-phosphobutanoate. 4-Phospho-D-erythronate + NAD+ <=> 2-Oxo-3-hydroxy-4-phosphobutanoate + NADH + H+ (R04210, EC 1.1.1.290). Catalysed by erythronate-4-phosphate dehydrogenase: DA391_07085.
(3) 2-Oxo-3-hydroxy-4-phosphobutanoate <=> O-Phospho-4-hydroxy-L-threonine. O-Phospho-4-hydroxy-L-threonine + 2-Oxoglutarate <=> 2-Oxo-3-hydroxy-4-phosphobutanoate + L-Glutamate (R05085, EC 2.6.1.52). Catalysed by phosphoserine aminotransferase: DA391_14415.
(4) O-Phospho-4-hydroxy-L-threonine => 2-Amino-3-oxo-4-phosphonooxybutyrate. O-Phospho-4-hydroxy-L-threonine + NAD+ <=> 2-Amino-3-oxo-4-phosphonooxybutyrate + NADH + H+ (R05681, EC 1.1.1.262). Catalysed by 4-hydroxythreonine-4-phosphate dehydrogenase: pdxA (DA391_18885).
(5) 2-Amino-3-oxo-4-phosphonooxybutyrate => 3-Amino-2-oxopropyl phosphate. 2-Amino-3-oxo-4-phosphonooxybutyrate <=> 3-Amino-2-oxopropyl phosphate + CO2 (R07406, EC 1.1.1.262). Catalysed by 4-hydroxythreonine-4-phosphate dehydrogenase: pdxA.
(6) 3-Amino-2-oxopropyl phosphate => Pyridoxine phosphate. 3-Amino-2-oxopropyl phosphate + 1-Deoxy-D-xylulose 5-phosphate <=> Pyridoxine phosphate + Orthophosphate + 2 H2O (R05838, EC 2.6.99.2). Catalysed by pyridoxine 5-phosphate synthase: DA391_05530.
(7) Pyridoxine phosphate => Pyridoxal phosphate. Pyridoxine phosphate + Oxygen <=> Hydrogen peroxide + Pyridoxal phosphate (R00278, EC 1.4.3.5). Catalysed by pyridoxamine 5'-phosphate oxidase: pdxH (DA391_11770).

Reaction sequence 11
(1) L-Glutamine => Carbamoyl phosphate. 2 ATP + L-Glutamine + HCO3- + H2O <=> 2 ADP + Orthophosphate + L-Glutamate + Carbamoyl phosphate (R00575, EC 6.3.5.5). Catalysed by carbamoyl-phosphate synthase large subunit: carB (DA391_18925); carbamoyl-phosphate synthase small subunit: DA391_18930.
(2) Carbamoyl phosphate => N-Carbamoyl-L-aspartate. Carbamoyl phosphate + L-Aspartate <=> Orthophosphate + N-Carbamoyl-L-aspartate (R01397, EC 2.1.3.2). Catalysed by aspartate carbamoyltransferase catalytic subunit: DA391_02045; aspartate carbamoyltransferase regulatory subunit: DA391_02040.
(3) N-Carbamoyl-L-aspartate => (S)-Dihydroorotate. (S)-Dihydroorotate + H2O <=> N-Carbamoyl-L-aspartate (R01993, EC 3.5.2.3). Catalysed by dihydroorotase: DA391_01960, DA391_13580.
(4) (S)-Dihydroorotate => Orotate. (S)-Dihydroorotate + Quinone <=> Orotate + Hydroquinone (R01868, EC 1.3.5.2). Catalysed by dihydroorotate dehydrogenase: DA391_14275.
(5) Orotate + 5-Phospho-alpha-D-ribose 1-diphosphate => Orotidine 5'-phosphate. Orotidine 5'-phosphate + Diphosphate <=> Orotate + 5-Phospho-alpha-D-ribose 1-diphosphate (R01870, EC 2.4.2.10). Catalysed by orotate phosphoribosyltransferase: DA391_00470.

This pathway is Biosynthesis of cofactors - Yersinia massiliensis.
KEGG pathway yma01240
Class: Pathway map
